Tryptophan metabolism - Geobacillus sp. LC300
KEGG pathway gel00380
Organism: Geobacillus sp. LC300 (Prokaryotes > Bacteria > Bacilli > Geobacillus)
Derived from the reference map by orthology, which does not show that the pathway is active here.
Only part of this genome's gene assignments is listed here.
Class: Metabolism > Amino acid metabolism

## Reactions
(Indol-3-yl)acetamide => Indole-3-acetate. (Indol-3-yl)acetamide + H2O <=> Indole-3-acetate + Ammonia (R03096, EC 3.5.1.4). Catalysed by amidase: IB49_03125.
2-Oxoadipate => Glutaryl-CoA. 2-Oxoadipate + CoA + NAD+ <=> Glutaryl-CoA + CO2 + NADH + H+ (R01933, EC 1.2.1.-). Catalysed by dihydrolipoyl dehydrogenase: IB49_03685, IB49_15580; 2-oxoglutarate dehydrogenase E2 component (dihydrolipoamide succinyltransferase): IB49_15395.
(S)-3-Hydroxybutanoyl-CoA => Acetoacetyl-CoA. (S)-3-Hydroxybutanoyl-CoA + NAD+ <=> Acetoacetyl-CoA + NADH + H+ (R01975, EC 1.1.1.35). Catalysed by 3-hydroxyacyl-CoA dehydrogenase: IB49_12160.
Acetoacetyl-CoA => Acetyl-CoA. 2 Acetyl-CoA <=> CoA + Acetoacetyl-CoA (R00238, EC 2.3.1.9). Catalysed by acetyl-CoA C-acetyltransferase: IB49_00260, IB49_01860, IB49_09535.
